One subsystem of Path2Models BMID000000142094, a genome-scale metabolic model of Bacillus subtilis QB928: 3 reactions and 5 genes.
The model assigns no subsystems; reactions are grouped by the KEGG pathway of their KEGG reaction, so a group may be only a fragment of its pathway. Arrows are two-way because the pipeline did not curate directions.

reaction | equation | compartment | EC | gene rule | PMID
(S)-3-Hydroxybutanoyl-CoA hydro-lyase | H2O + crotonoyl-CoA(4-) <-> (S)-3-hydroxybutanoyl-CoA(4-) | intracellular | 4.2.1.-, 4.2.1.116, 4.2.1.17, 4.2.1.55 | B657_28540 | -
(S)-3-Hydroxybutanoyl-CoA:NADP+ oxidoreductase | H(+) + acetoacetyl-CoA(4-) + NADPH <-> (S)-3-hydroxybutanoyl-CoA(4-) + NADP(+) | intracellular | 1.1.1.157, 1.1.1.35 | B657_24160 or B657_32840 | -
Acetyl-CoA:acetyl-CoA C-acetyltransferase | CoA + acetoacetyl-CoA(4-) <-> 2 acetyl-CoA(4-) | intracellular | 2.3.1.16, 2.3.1.9 | B657_10350 or B657_24170 | -

Genes: B657_28540, B657_10350, B657_24170, B657_24160, B657_32840

Subsystem: Benzoate degradation